One subsystem of AGORA2 Escherichia coli OK1180, a genome-scale metabolic model of Escherichia coli OK1180, version 2.01: 11 reactions and 14 genes.

1. Acetoacetyl Coenzyme A:Acetate Coa-Transferase, EC 6.2.1.16
   Acetoacetate + ATP + CoA -> Acetoacetyl-CoA + AMP + Diphosphate  (cytosol)
   Genes: unknown gene and ECOK1180_RS23090

2. Methylmalonyl-CoA mutase, EC 5.4.99.2
   Succinyl-CoA <-> (R)-methylmalonyl-CoA(5-)  (cytosol)
   Genes: ECOK1180_RS21055

3. 2-Oxobutanoate formate lyase, EC 2.3.1.54
   2-Oxobutanoate + CoA -> Formate + Propanoyl-CoA  (cytosol)
   Genes: (ECOK1180_RS00300 or ECOK1180_RS10215 or ECOK1180_RS00690 or ECOK1180_RS14595) or ECOK1180_RS14595

4. 2-Methylcitrate Synthase, EC 2.3.3.5
   H2O + Oxaloacetate + Propanoyl-CoA -> 2-methylcitrate(3-) + CoA + H+  (cytosol)
   Genes: ECOK1180_RS13010

5. 2-methylcitrate dehydratase, EC 4.2.1.79
   2-methylcitrate(3-) -> (Z)-but-2-ene-1,2,3-tricarboxylate + H2O  (cytosol)
   Genes: ECOK1180_RS13015

6. 2-methylisocitrate dehydratase, EC 4.2.1.99
   (Z)-but-2-ene-1,2,3-tricarboxylate + H2O -> (2S,3R)-3-hydroxybutane-1,2,3-tricarboxylate  (cytosol)

7. methylisocitrate lyase, EC 4.1.3.30
   (2S,3R)-3-hydroxybutane-1,2,3-tricarboxylate <-> Pyruvate + Succinate  (cytosol)
   Genes: ECOK1180_RS13005

8. Phosphate acetyltransferase, EC 2.3.1.8
   phosphate + Propanoyl-CoA -> CoA + Propanoyl phosphate  (cytosol)
   Genes: ECOK1180_RS07665

9. Propionate kinase, EC 2.7.2.1
   ADP + Propanoyl phosphate <-> ATP + Propionate  (cytosol)
   Genes: (ECOK1180_RS14590 or ECOK1180_RS07660) or ECOK1180_RS14590

10. Acetate Coenzyme A Ligase (ADP-Forming), EC 6.2.1.13
   ATP + CoA + Propionate -> ADP + phosphate + Propanoyl-CoA  (cytosol)
   Genes: ECOK1180_RS05545 and ECOK1180_RS13020

11. Acetyl Coenzyme A Synthase (Propionate), EC 6.2.1.17
   ATP + CoA + Propionate -> AMP + Propanoyl-CoA + Diphosphate  (cytosol)
   Genes: ECOK1180_RS13020

Subsystem: Propanoate metabolism